SRR9205939.asm1 (Gibbons-Lab/2021_microbiome_course_data): Aromatic Compound degradation
Organism: an organism or community that the file does not name
3 reactions and 3 genes.
The model file names no subsystems; reactions are grouped by the subsystem or pathway that their identifiers have in BiGG, VMH, KEGG or MetaCyc, so a group may be only a fragment of its pathway.

- ATP + Benzoate + CoA + 4 H+ -> AMP + Benzoyl-CoA + Diphosphate in the cytosol. Benzoate CoA ligase (EC 6.2.1.25), encoded by k141_0_3.
- CoA + 4 H+ + O-Succinylbenzoyl-CoA <-> Benzoyl-CoA + Succinyl-CoA in the cytosol. Benzoylsuccinyl-CoA thiolase, no gene assigned.
- (Hydroxymethylphenyl)succinyl-CoA + NAD+ <-> H+ + NADH + O-Succinylbenzoyl-CoA in the cytosol. 2-[hydroxy(phenyl)methyl]-succinyl-CoA dehydrogenase, encoded by k141_37_98 and k141_47_40.